One subsystem of P3_C5 (Mvgnu/glyclact), a genome-scale metabolic model of an organism or community that the file does not name: 3 reactions and 2 genes.
The model file names no subsystems; reactions are grouped by the subsystem or pathway that their identifiers have in BiGG, VMH, KEGG or MetaCyc, so a group may be only a fragment of its pathway.

1. Geranylgeranyltranstransferase, EC 2.5.1.81
   Geranylgeranyl diphosphate + Isopentenyl diphosphate → All trans Pentaprenyl diphosphate + Diphosphate  (cytosol)
   Genes: BDJHCADA_02104 or BDJHCADA_05226

2. Trans pentaprenyltranstransferase, EC 2.5.1.-
   Isopentenyl diphosphate + All trans Pentaprenyl diphosphate → All trans Hexaprenyl diphosphate + Diphosphate  (cytosol)
   Genes: BDJHCADA_05226

3. Hydroxymethylglutaryl-CoA lyase, EC 4.1.3.4
   Hydroxymethylglutaryl CoA → Acetoacetate + Acetyl-CoA  (cytosol)

Genes: BDJHCADA_02104, BDJHCADA_05226

Subsystem: Terpenoid backbone biosynthesis